A_muciniphila_BAA835 (cumbof/muODE): stearate biosynthesis II (bacteria and plants)
Organism: an organism or community that the file does not name
114 reactions and 8 genes.

- ATP + CoA + Butyrate -> PPi + H+ + AMP + Butyryl-CoA in the cytosol. Butanoate:CoA ligase (AMP-forming) (EC 6.2.1.2, 6.2.1.3), no gene assigned.
- ATP + CoA + Palmitate -> PPi + H+ + AMP + Palmitoyl-CoA in the cytosol. Palmitate:CoA ligase (AMP-forming) (EC 6.2.1.2, 6.2.1.3), no gene assigned.
- ATP + CoA + fa1 -> PPi + AMP + fa1coa in the cytosol. FACOAL140(ISO) (EC 6.2.1.2, 6.2.1.3), no gene assigned.
- ATP + CoA + fa4 -> PPi + AMP + fa4coa in the cytosol. FACOAL150(anteiso) (EC 6.2.1.2, 6.2.1.3), no gene assigned.
- ATP + CoA + fa3 -> PPi + AMP + fa3coa in the cytosol. FACOAL150(ISO) (EC 6.2.1.2, 6.2.1.3), no gene assigned.
- ATP + CoA + fa6 -> PPi + AMP + fa6coa in the cytosol. FACOAL160(ISO) (EC 6.2.1.2, 6.2.1.3), no gene assigned.
- ATP + CoA + fa12 -> PPi + AMP + fa12coa in the cytosol. FACOAL170(anteiso) (EC 6.2.1.2, 6.2.1.3), no gene assigned.
- ATP + CoA + fa11 -> PPi + AMP + fa11coa in the cytosol. FACOAL170(ISO) (EC 6.2.1.2, 6.2.1.3), no gene assigned.
- H+ + NADH + (2E)-Dodecenoyl-[acp] -> NAD + Dodecanoyl-ACP in the cytosol. Dodecanoyl-[acyl-carrier protein]:malonyl-CoA C-acyltransferase(decarboxylating, oxoacyl- and enoyl-reducing) (EC 1.3.1.9), encoded by NC_010655_1_1645.
- H+ + Dodecanoyl-ACP + Malonyl-acyl-carrierprotein- -> CO2 + 3-oxotetradecanoyl-acp + ACP in the cytosol. dodecanoyl-[acyl-carrier-protein]:malonyl-[acyl-carrier-protein] C-acyltransferase (decarboxylating) (EC 2.3.1.179, 2.3.1.41), encoded by NC_010655_1_1329 or NC_010655_1_635.
- NADP + HMA <-> H+ + NADPH + 3-oxotetradecanoyl-acp in the cytosol. (3R)-3-Hydroxytetradecanoyl-[acyl-carrier-protein]:NADP+ oxidoreductase (EC 1.1.1.100), no gene assigned.
- H2O + Dodecanoyl-ACP -> H+ + ACP + ddca in the cytosol. Dodecanoyl-[acyl-carrier-protein] hydrolase (EC 3.1.2.21), encoded by NC_010655_1_1087 or NC_010655_1_1099 or NC_010655_1_1849 or NC_010655_1_879.
- ATP + CoA + ddca -> PPi + H+ + AMP + Lauroyl-CoA in the cytosol. acyl-coenzyme A ligase (EC 6.2.1.2, 6.2.1.3), no gene assigned.
- (R)-3-Hydroxybutanoyl-[acyl-carrier protein] -> H2O + But-2-enoyl-[acyl-carrier protein] in the cytosol. (3R)-3-Hydroxybutanoyl-[acyl-carrier-protein] hydro-lyase (EC 4.2.1.59), encoded by NC_010655_1_1928.
- H+ + NADH + But-2-enoyl-[acyl-carrier protein] -> NAD + Butyryl-ACP in the cytosol. Butyryl-[acyl-carrier protein]:malonyl-CoA C-acyltransferase(decarboxylating, oxoacyl- and enoyl-reducing) (EC 1.3.1.9), encoded by NC_010655_1_1645.
- H+ + Butyryl-ACP + Malonyl-acyl-carrierprotein- -> CO2 + 3-Oxohexanoyl-[acp] + ACP in the cytosol. butyryl-[acyl-carrier protein]:malonyl-[acyl-carrier-protein] C-acyltransferase (decarboxylating) (EC 2.3.1.179, 2.3.1.41), encoded by NC_010655_1_1329 or NC_010655_1_635.
- NADP + D-3-Hydroxyhexanoyl-[acp] <-> H+ + NADPH + 3-Oxohexanoyl-[acp] in the cytosol. (3R)-3-Hydroxyhexanoyl-[acyl-carrier-protein]:NADP+ oxidoreductase (EC 1.1.1.100), no gene assigned.
- (R)-3-Hydroxyacyl-[acyl-carrier protein] <-> H2O + But-2-enoyl-[acyl-carrier protein] in the cytosol. 3-hydroxyacyl-[acyl-carrier-protein] dehydratase (n-C4:0) (EC 4.2.1.59), encoded by NC_010655_1_1928.
- D-3-Hydroxyhexanoyl-[acp] <-> H2O + (2E)-Hexenoyl-[acp] in the cytosol. (3R)-3-Hydroxybutanoyl-[acyl-carrier-protein] hydro-lyase (EC 4.2.1.59), encoded by NC_010655_1_1928.
- H+ + NADH + (2E)-Hexenoyl-[acp] -> NAD + Hexanoyl-ACP in the cytosol. Hexanoyl-[acyl-carrier protein]:malonyl-CoA C-acyltransferase(decarboxylating, oxoacyl- and enoyl-reducing) (EC 1.3.1.9), encoded by NC_010655_1_1645.
- H+ + Hexanoyl-ACP + Malonyl-acyl-carrierprotein- -> CO2 + 3-oxooctanoyl-acp + ACP in the cytosol. hexanoyl-[acyl-carrier protein]:malonyl-[acyl-carrier-protein] C-acyltransferase (decarboxylating) (EC 2.3.1.179, 2.3.1.41), encoded by NC_010655_1_1329 or NC_010655_1_635.
- NADP + (R)-3-Hydroxyoctanoyl-[acyl-carrier protein] <-> H+ + NADPH + 3-oxooctanoyl-acp in the cytosol. (3R)-3-Hydroxyoctanoyl-[acyl-carrier-protein]:NADP+ oxidoreductase (EC 1.1.1.100), no gene assigned.
- R-3-hydroxypalmitoyl-acyl-carrierprotein- <-> H2O + (2E)-Hexadecenoyl-[acp] in the cytosol. (3R)-3-Hydroxypalmitoyl-[acyl-carrier-protein] hydro-lyase (EC 4.2.1.59), encoded by NC_010655_1_1928.
- H+ + NADH + (2E)-Hexadecenoyl-[acp] -> NAD + hexadecanoyl-acp in the cytosol. Hexadecanoyl-[acyl-carrier protein]:malonyl-CoA C-acyltransferase(decarboxylating, oxoacyl- and enoyl-reducing) (EC 1.3.1.9), encoded by NC_010655_1_1645.
- H+ + NADH + (2E)-Hexadecenoyl-[acp] -> NAD + Palmitoyl-ACP in the cytosol. trans hexadecenoyl-[acp] reductase (EC 1.3.1.9), encoded by NC_010655_1_1645.
- H+ + Malonyl-acyl-carrierprotein- + Palmitoyl-ACP -> CO2 + ACP + 3-Oxooctadecanoyl-[acyl-carrier protein] in the cytosol. 3-oxoacyl-[acyl-carrier-protein] synthase (n-C18:0) (EC 2.3.1.179, 2.3.1.41), encoded by NC_010655_1_1329.
- H+ + NADPH + 3-Oxooctadecanoyl-[acyl-carrier protein] <-> NADP + R-3-Hydroxyoctadecanoyl-acyl-carrierprotein- in the cytosol. 3-oxoacyl-[acyl-carrier-protein] reductase (n-C18:0) (EC 1.1.1.100), no gene assigned.
- R-3-Hydroxyoctadecanoyl-acyl-carrierprotein- -> H2O + trans-octadec-2-enoyl-[acyl-carrier protein] in the cytosol. 3-hydroxyacyl-[acyl-carrier-protein] dehydratase (n-C18:0) (EC 4.2.1.59), encoded by NC_010655_1_1928.
- (R)-3-Hydroxyoctanoyl-[acyl-carrier protein] -> H2O + (2E)-Octenoyl-[acp] in the cytosol. (3R)-3-Hydroxybutanoyl-[acyl-carrier-protein] hydro-lyase (EC 4.2.1.59), encoded by NC_010655_1_1928.
- H+ + NADH + (2E)-Octenoyl-[acp] -> NAD + Octanoyl-ACP in the cytosol. Octanoyl-[acyl-carrier protein]:malonyl-CoA C-acyltransferase(decarboxylating, oxoacyl- and enoyl-reducing) (EC 1.3.1.9), encoded by NC_010655_1_1645.
- H+ + Octanoyl-ACP + Malonyl-acyl-carrierprotein- -> CO2 + 3-oxodecanoyl-acp + ACP in the cytosol. Octanoyl-[acyl-carrier protein]:malonyl-[acyl-carrier-protein] C-acyltransferase (decarboxylating) (EC 2.3.1.179, 2.3.1.41), encoded by NC_010655_1_1329 or NC_010655_1_635.
- H+ + NADPH + 3-oxodecanoyl-acp -> NADP + (R)-3-Hydroxydecanoyl-[acyl-carrier protein] in the cytosol. (3R)-3-Hydroxydecanoyl-[acyl-carrier-protein]:NADP+ oxidoreductase (EC 1.1.1.100), no gene assigned.
- (R)-3-Hydroxydecanoyl-[acyl-carrier protein] <-> H2O + (2E)-Decenoyl-[acp] in the cytosol. (3R)-3-Hydroxybutanoyl-[acyl-carrier-protein] hydro-lyase (EC 4.2.1.59), encoded by NC_010655_1_1928.
- H+ + NADH + (2E)-Decenoyl-[acp] -> NAD + Decanoyl-ACP in the cytosol. Decanoyl-[acyl-carrier protein]:malonyl-CoA C-acyltransferase(decarboxylating, oxoacyl- and enoyl-reducing) (EC 1.3.1.9), encoded by NC_010655_1_1645.
- H+ + Decanoyl-ACP + Malonyl-acyl-carrierprotein- -> CO2 + 3-oxododecanoyl-acp + ACP in the cytosol. Decanoyl-[acyl-carrier protein]:malonyl-[acyl-carrier-protein] C-acyltransferase (decarboxylating) (EC 2.3.1.179, 2.3.1.41), encoded by NC_010655_1_1329 or NC_010655_1_635.
- NADP + D-3-Hydroxydodecanoyl-[acp] <-> H+ + NADPH + 3-oxododecanoyl-acp in the cytosol. (3R)-3-Hydroxydodecanoyl-[acyl-carrier-protein]:NADP+ oxidoreductase (EC 1.1.1.100), no gene assigned.
- H2O + Decanoyl-ACP -> H+ + ACP + Decanoate in the cytosol. fatty-acyl-ACP hydrolase (EC 3.1.2.14), no gene assigned.
- ATP + CoA + Decanoate -> PPi + H+ + AMP + Decanoyl-CoA in the cytosol. fatty-acid--CoA ligase (decanoate), peroxisomal (EC 6.2.1.2, 6.2.1.3), no gene assigned.
- H2O + Octanoyl-ACP -> H+ + ACP + octanoate in the cytosol. fatty-acyl-ACP hydrolase (EC 3.1.2.14), no gene assigned.
- ATP + CoA + octanoate -> PPi + H+ + AMP + Octanoyl-CoA in the cytosol. octanoyl-CoA ligase (EC 6.2.1.2, 6.2.1.3), no gene assigned.
- HMA <-> H2O + (2E)-Tetradecenoyl-[acp] in the cytosol. (3R)-3-Hydroxypalmitoyl-[acyl-carrier-protein] hydro-lyase (EC 4.2.1.59), encoded by NC_010655_1_1928.
- H+ + NADH + (2E)-Tetradecenoyl-[acp] -> NAD + Myristoyl-ACP in the cytosol. Tetradecanoyl-[acyl-carrier protein]:malonyl-CoA C-acyltransferase(decarboxylating, oxoacyl- and enoyl-reducing) (EC 1.3.1.9), encoded by NC_010655_1_1645.
- H+ + Myristoyl-ACP + Malonyl-acyl-carrierprotein- -> CO2 + 3-oxohexadecanoyl-acp + ACP in the cytosol. Tetradecanoyl-[acyl-carrier protein]:malonyl-[acyl-carrier-protein] C-acyltransferase (decarboxylating) (EC 2.3.1.179, 2.3.1.41), encoded by NC_010655_1_1329 or NC_010655_1_635.
- NADP + R-3-hydroxypalmitoyl-acyl-carrierprotein- <-> H+ + NADPH + 3-oxohexadecanoyl-acp in the cytosol. (3R)-3-Hydroxypalmitoyl-[acyl-carrier-protein]:NADP+ oxidoreductase (EC 1.1.1.100), no gene assigned.
- H2O + Myristoyl-ACP -> H+ + ACP + Myristic acid in the cytosol. fatty-acyl-ACP hydrolase (EC 3.1.2.14), no gene assigned.
- ATP + CoA + Myristic acid -> PPi + H+ + AMP + Myristoyl-CoA in the cytosol. acyl-coenzyme A ligase (EC 6.2.1.2, 6.2.1.3), no gene assigned.
- NADP + (R)-3-Hydroxybutanoyl-[acyl-carrier protein] <-> H+ + NADPH + Acetoacetyl-ACP in the cytosol. (3R)-3-Hydroxybutanoyl-[acyl-carrier protein]:NADP+ oxidoreductase (EC 1.1.1.100), no gene assigned.
- H+ + Malonyl-acyl-carrierprotein- + Acetyl-ACP -> CO2 + Acetoacetyl-ACP + ACP in the cytosol. Acyl-[acyl-carrier-protein]:malonyl-[acyl-carrier-protein] C-acyltransferase (decarboxylating) (EC 2.3.1.179, 2.3.1.41), encoded by NC_010655_1_1329 or NC_010655_1_635.
- H+ + NADPH + 4-methyl-3-oxo-hexanoyl-ACP <-> NADP + 4-methyl-3-hydroxy-hexanoyl-ACP in the cytosol. 4-methyl-3-oxo-hexanoyl-ACP:NADP+ oxidoreductase (EC 1.1.1.100), no gene assigned.
- H+ + NADPH + 6-methyl-3-oxo-octanoyl-ACP <-> NADP + 6-methyl-3-hydroxy-octanoyl-ACP in the cytosol. 6-methyl-3-oxo-octanoyl-ACP:NADP+ oxidoreductase (EC 1.1.1.100), no gene assigned.
- H+ + NADPH + 8-methyl-3-oxo-decanoyl-ACP <-> NADP + 8-methyl-3-hydroxy-decanoyl-ACP in the cytosol. 8-methyl-3-oxo-decanoyl-ACP:NADP+ oxidoreductase (EC 1.1.1.100), no gene assigned.
- H+ + NADPH + 10-methyl-3-oxo-dodecanoyl-ACP <-> NADP + 10-methyl-3-hydroxy-dodecanoyl-ACP in the cytosol. 10-methyl-3-oxo-dodecanoyl-ACP:NADP+ oxidoreductase (EC 1.1.1.100), no gene assigned.
- H+ + NADPH + 12-methyl-3-oxo-tetra-decanoyl-ACP <-> NADP + 12-methyl-3-hydroxy-tetra-decanoyl-ACP in the cytosol. 12-methyl-3-oxo-tetra-decanoyl-ACP:NADP+ oxidoreductase (EC 1.1.1.100), no gene assigned.
- H+ + NADPH + 14-methyl-3-oxo-hexa-decanoyl-ACP <-> NADP + 14-methyl-3-hydroxy-hexa-decanoyl-ACP in the cytosol. 14-methyl-3-oxo-hexa-decanoyl-ACP:NADP+ oxidoreductase (EC 1.1.1.100), no gene assigned.
- H+ + NADPH + 5-methyl-3-oxo-hexanoyl-ACP <-> NADP + 5-methyl-3-hydroxy-hexanoyl-ACP in the cytosol. 5-methyl-3-oxo-hexanoyl-ACP:NADP+ oxidoreductase (EC 1.1.1.100), no gene assigned.
- H+ + NADPH + 7-methyl-3-oxo-octanoyl-ACP <-> NADP + 7-methyl-3-hydroxy-octanoyl-ACP in the cytosol. 7-methyl-3-oxo-octanoyl-ACP:NADP+ oxidoreductase (EC 1.1.1.100), no gene assigned.
- H+ + NADPH + 9-methyl-3-oxo-decanoyl-ACP <-> NADP + 9-methyl-3-hydroxy-decanoyl-ACP in the cytosol. 9-methyl-3-oxo-decanoyl-ACP:NADP+ oxidoreductase (EC 1.1.1.100), no gene assigned.
- H+ + NADPH + 11-methyl-3-oxo-dodecanoyl-ACP <-> NADP + 11-methyl-3-hydroxy-dodecanoyl-ACP in the cytosol. 11-methyl-3-oxo-dodecanoyl-ACP:NADP+ oxidoreductase (EC 1.1.1.100), no gene assigned.
- H+ + NADPH + 13-methyl-3-oxo-tetra-decanoyl-ACP <-> NADP + 13-methyl-3-hydroxy-tetra-decanoyl-ACP in the cytosol. 13-methyl-3-oxo-tetra-decanoyl-ACP:NADP+ oxidoreductase (EC 1.1.1.100), no gene assigned.
- H+ + NADPH + 15-methyl-3-oxo-hexa-decanoyl-ACP <-> NADP + 15-methyl-3-hydroxy-hexa-decanoyl-ACP in the cytosol. 15-methyl-3-oxo-hexa-decanoyl-ACP:NADP+ oxidoreductase (EC 1.1.1.100), no gene assigned.
- H+ + NADPH + 4-methyl-3-oxo-pentanoyl-ACP <-> NADP + 4-methyl-3-hydroxy-pentanoyl-ACP in the cytosol. 4-methyl-3-oxo-pentanoyl-ACP:NADP+ oxidoreductase (EC 1.1.1.100), no gene assigned.
- H+ + NADPH + 6-methyl-3-oxo-heptanoyl-ACP <-> NADP + 6-methyl-3-hydroxy-heptanoyl-ACP in the cytosol. 6-methyl-3-oxo-heptanoyl-ACP:NADP+ oxidoreductase (EC 1.1.1.100), no gene assigned.
- H+ + NADPH + 8-methyl-3-oxo-nonanoyl-ACP <-> NADP + 8-methyl-3-hydroxy-nonanoyl-ACP in the cytosol. 8-methyl-3-oxo-nonanoyl-ACP:NADP+ oxidoreductase (EC 1.1.1.100), no gene assigned.
- H+ + NADPH + 10-methyl-3-oxo-undecanoyl-ACP <-> NADP + 10-methyl-3-hydroxy-undecanoyl-ACP in the cytosol. 10-methyl-3-oxo-undecanoyl-ACP:NADP+ oxidoreductase (EC 1.1.1.100), no gene assigned.
- H+ + NADPH + 12-methyl-3-oxo-tridecanoyl-ACP <-> NADP + 12-methyl-3-hydroxy-tridecanoyl-ACP in the cytosol. 12-methyl-3-oxo-tridecanoyl-ACP:NADP+ oxidoreductase (EC 1.1.1.100), no gene assigned.
- H+ + NADPH + 14-methyl-3-oxo-pentadecanoyl-ACP <-> NADP + 14-methyl-3-hydroxy-pentadecanoyl-ACP in the cytosol. 14-methyl-3-oxo-pentadecanoyl-ACP:NADP+ oxidoreductase (EC 1.1.1.100), no gene assigned.
- H+ + NADPH + 3-Oxooctodecanoyl-ACP <-> NADP + 3-Hydroxyoctodecanoyl-ACP in the cytosol. 3-Hydroxyoctodecanoyl-ACP:NADP+ oxidoreductase (EC 1.1.1.100), no gene assigned.
- H+ + NADH + trans-2,3-Dehydroacyl-[acyl-carrier protein] -> NAD + Acyl-[acyl-carrier protein] in the cytosol. acyl-[acyl-carrier-protein]:NAD+ oxidoreductase (EC 1.3.1.9), encoded by NC_010655_1_1645.
- R-3-hydroxypalmitoyl-acyl-carrierprotein- <-> H2O + 2-Hexadecenoyl-[acyl-carrier protein] in the cytosol. (3R)-3-Hydroxypalmitoyl-[acyl-carrier protein] hydro-lyase (EC 4.2.1.59), encoded by NC_010655_1_1928.
- H+ + NADH + (2E)-Octadecenoyl-[acp] -> NAD + Stearoyl-[acyl-carrier protein] in the cytosol. rxn07579 (EC 1.3.1.9), encoded by NC_010655_1_1645.
- H2O + Stearoyl-[acyl-carrier protein] -> H+ + ACP + ocdca in the cytosol. RXN-9548 (EC 3.1.2.14), no gene assigned.
- ATP + CoA + ocdca -> PPi + H+ + AMP + strcoa in the cytosol. acyl-coenzyme A ligase (EC 6.2.1.2, 6.2.1.3), no gene assigned.
- H+ + Malonyl-acyl-carrierprotein- + cis-dec-3-enoyl-[acyl-carrier protein] -> CO2 + ACP + 3-oxo-cis-dodec-5-enoyl-[acyl-carrier protein] in the cytosol. 3-oxoacyl-[acyl-carrier-protein] synthase (n-C12:1) (EC 2.3.1.179, 2.3.1.41), encoded by NC_010655_1_1329.
- H+ + NADPH + 3-oxo-cis-dodec-5-enoyl-[acyl-carrier protein] <-> NADP + (R)-3-hydroxy-cis-dodec-5-enoyl-[acyl-carrier protein] in the cytosol. 3-oxoacyl-[acyl-carrier-protein] reductase (n-C12:1) (EC 1.1.1.100), no gene assigned.
- (R)-3-hydroxy-cis-dodec-5-enoyl-[acyl-carrier protein] -> H2O + trans-3-cis-5-dodecenoyl-[acyl-carrier protein] in the cytosol. 3-hydroxyacyl-[acyl-carrier-protein] dehydratase (n-C12:1) (EC 4.2.1.59), encoded by NC_010655_1_1928.
- H+ + NADH + trans-3-cis-5-dodecenoyl-[acyl-carrier protein] <-> NAD + cis-dodec-5-enoyl-[acyl-carrier protein] in the cytosol. enoyl-[acyl-carrier-protein] reductase (NADH) (n-C12:1) (EC 1.3.1.9), encoded by NC_010655_1_1645.
- H+ + Malonyl-acyl-carrierprotein- + cis-dodec-5-enoyl-[acyl-carrier protein] -> CO2 + ACP + 3-oxo-cis-myristol-7-eoyl-[acyl-carrier protein] in the cytosol. 3-oxoacyl-[acyl-carrier-protein] synthase (n-C14:1) (EC 2.3.1.179, 2.3.1.41), encoded by NC_010655_1_1329.
- H+ + NADPH + 3-oxo-cis-myristol-7-eoyl-[acyl-carrier protein] <-> NADP + (R)-3-hydroxy-cis-myristol-7-eoyl-[acyl-carrier protein] in the cytosol. 3-oxoacyl-[acyl-carrier-protein] reductase (n-C14:1) (EC 1.1.1.100), no gene assigned.
- (R)-3-hydroxy-cis-myristol-7-eoyl-[acyl-carrier protein] -> H2O + trans-3-cis-7-myristoleoyl-[acyl-carrier protein] in the cytosol. 3-hydroxyacyl-[acyl-carrier-protein] dehydratase (n-C14:1) (EC 4.2.1.59), encoded by NC_010655_1_1928.
- H+ + NADH + trans-3-cis-7-myristoleoyl-[acyl-carrier protein] <-> NAD + Tetradecenoyl-ACP in the cytosol. enoyl-[acyl-carrier-protein] reductase (NADH) (n-C14:1) (EC 1.3.1.9), encoded by NC_010655_1_1645.
- H+ + Malonyl-acyl-carrierprotein- + Tetradecenoyl-ACP -> CO2 + ACP + 3-oxo-cis-palm-9-eoyl-[acyl-carrier protein] in the cytosol. 3-oxoacyl-[acyl-carrier-protein] synthase (n-C16:1) (EC 2.3.1.179, 2.3.1.41), encoded by NC_010655_1_1329.
- H+ + NADPH + 3-oxo-cis-palm-9-eoyl-[acyl-carrier protein] <-> NADP + (R)-3-hydroxy-cis-palm-9-eoyl-[acyl-carrier protein] in the cytosol. 3-oxoacyl-[acyl-carrier-protein] reductase (n-C16:1) (EC 1.1.1.100), no gene assigned.
- (R)-3-hydroxy-cis-palm-9-eoyl-[acyl-carrier protein] -> H2O + trans-3-cis-9-palmitoleoyl-[acyl-carrier protein] in the cytosol. 3-hydroxyacyl-[acyl-carrier-protein] dehydratase (n-C16:1) (EC 4.2.1.59), encoded by NC_010655_1_1928.
- H+ + NADH + trans-3-cis-9-palmitoleoyl-[acyl-carrier protein] <-> NAD + Hexadecenoyl-ACP in the cytosol. enoyl-[acyl-carrier-protein] reductase (NADH) (n-C16:1) (EC 1.3.1.9), encoded by NC_010655_1_1645.
- H+ + Malonyl-acyl-carrierprotein- + Hexadecenoyl-ACP -> CO2 + ACP + 3-oxo-cis-vacc-11-enoyl-[acyl-carrier protein] in the cytosol. 3-oxoacyl-[acyl-carrier-protein] synthase (n-C18:1) (EC 2.3.1.179, 2.3.1.41), encoded by NC_010655_1_1329.
- H+ + NADPH + 3-oxo-cis-vacc-11-enoyl-[acyl-carrier protein] <-> NADP + (R)-3-hydroxy-cis-vacc-11-enoyl-[acyl-carrier protein] in the cytosol. 3-oxoacyl-[acyl-carrier-protein] reductase (n-C18:1) (EC 1.1.1.100), no gene assigned.
- (R)-3-hydroxy-cis-vacc-11-enoyl-[acyl-carrier protein] -> H2O + trans-3-cis-11-vacceoyl-[acyl-carrier protein] in the cytosol. 3-hydroxyacyl-[acyl-carrier-protein] dehydratase (n-C18:1) (EC 4.2.1.59), encoded by NC_010655_1_1928.
- H+ + NADH + trans-3-cis-11-vacceoyl-[acyl-carrier protein] <-> NAD + Octadecenoyl-ACP in the cytosol. enoyl-[acyl-carrier-protein] reductase (NADH) (n-C18:1) (EC 1.3.1.9), encoded by NC_010655_1_1645.
- ATP [cytosol] + CoA [cytosol] + H+ [extracellular space] + Decanoate [extracellular space] -> PPi [cytosol] + 2 H+ [cytosol] + AMP [cytosol] + Decanoyl-CoA [cytosol]. fatty-acid-CoA ligase (decanoate transport via vectoral Co-A coupling) (EC 6.2.1.2, 6.2.1.3), no gene assigned.
- ATP [cytosol] + CoA [cytosol] + H+ [extracellular space] + ddca [extracellular space] -> PPi [cytosol] + 2 H+ [cytosol] + AMP [cytosol] + Lauroyl-CoA [cytosol]. fatty-acid-CoA ligase (dodecanoate transport via vectoral Co-A coupling) (EC 6.2.1.2, 6.2.1.3), no gene assigned.
- ATP [cytosol] + CoA [cytosol] + H+ [extracellular space] + Myristic acid [extracellular space] -> PPi [cytosol] + 2 H+ [cytosol] + AMP [cytosol] + Myristoyl-CoA [cytosol]. fatty-acid-CoA ligase (tetradecanoate transport via vectoral Co-A coupling) (EC 6.2.1.2, 6.2.1.3), no gene assigned.
- ATP [cytosol] + CoA [cytosol] + H+ [extracellular space] + tetradecenoate [extracellular space] -> PPi [cytosol] + H+ [cytosol] + AMP [cytosol] + Tetradecenoyl-CoA [cytosol]. fatty-acid-CoA ligase (tetradecenoate transport via vectoral Co-A coupling) (EC 6.2.1.2, 6.2.1.3), no gene assigned.
- ATP [cytosol] + CoA [cytosol] + H+ [extracellular space] + Palmitate [extracellular space] -> PPi [cytosol] + 2 H+ [cytosol] + AMP [cytosol] + Palmitoyl-CoA [cytosol]. fatty-acid-CoA ligase (hexadecanoate transport via vectoral Co-A coupling) (EC 6.2.1.2, 6.2.1.3), no gene assigned.
- ATP [cytosol] + CoA [cytosol] + H+ [extracellular space] + hexadecenoate [extracellular space] -> PPi [cytosol] + H+ [cytosol] + AMP [cytosol] + Hexadecenoyl-CoA [cytosol]. fatty-acid-CoA ligase (hexadecenoate transport via vectoral Co-A coupling) (EC 6.2.1.2, 6.2.1.3), no gene assigned.
- ATP [cytosol] + CoA [cytosol] + H+ [extracellular space] + ocdca [extracellular space] -> PPi [cytosol] + 2 H+ [cytosol] + AMP [cytosol] + strcoa [cytosol]. fatty-acid-CoA ligase (octadecanoate transport via vectoral Co-A coupling) (EC 6.2.1.2, 6.2.1.3), no gene assigned.
- ATP [cytosol] + CoA [cytosol] + H+ [extracellular space] + octadecenoate [extracellular space] -> PPi [cytosol] + H+ [cytosol] + AMP [cytosol] + Octadecenoyl-CoA [cytosol]. fatty-acid-CoA ligase (octadecenoate transport via vectoral Co-A coupling) (EC 6.2.1.2, 6.2.1.3), no gene assigned.
- ATP [cytosol] + CoA [cytosol] + H+ [extracellular space] + Hexanoate [extracellular space] -> PPi [cytosol] + 2 H+ [cytosol] + AMP [cytosol] + Hexanoyl-CoA [cytosol]. fatty-acid-CoA ligase (hexanoate transport via vectoral Co-A coupling) (EC 6.2.1.2, 6.2.1.3), no gene assigned.
- ATP [cytosol] + CoA [cytosol] + H+ [extracellular space] + octanoate [extracellular space] -> PPi [cytosol] + 2 H+ [cytosol] + AMP [cytosol] + Octanoyl-CoA [cytosol]. fatty-acid-CoA ligase (octanoate transport via vectoral Co-A coupling) (EC 6.2.1.2, 6.2.1.3), no gene assigned.
- ATP + CoA + octadecynoate -> PPi + AMP + Octadecynoyl-CoA in the cytosol. fatty-acid--CoA ligase (octadecynoate) (EC 6.2.1.2, 6.2.1.3), no gene assigned.
- H2O + Octadecanoyl-ACP -> H+ + ACP + ocdca in the cytosol. fatty-acyl-ACP hydrolase (EC 3.1.2.14), no gene assigned.
- ATP + CoA + Fatty acid (Iso-C16:1) <-> PPi + H+ + AMP + Iso-C16:1 CoA in the cytosol. fatty-acid--CoA ligase (Iso-C16:1) (EC 6.2.1.2, 6.2.1.3), no gene assigned.
- ATP + CoA + Fatty acid (Anteiso-C17:1) <-> PPi + H+ + AMP + Anteiso-C17:1 CoA in the cytosol. fatty-acid--CoA ligase (anteiso-C17:1) (EC 6.2.1.2, 6.2.1.3), no gene assigned.
- ATP + CoA + Fatty acid (Iso-C17:1) <-> PPi + H+ + AMP + Iso-C17:1 CoA in the cytosol. fatty-acid--CoA ligase (Iso-C17:1) (EC 6.2.1.2, 6.2.1.3), no gene assigned.
- ATP + CoA + fa1 -> PPi + AMP + Iso-C14:0 CoA in the cytosol. fatty-acid--CoA ligase (Iso-C14:0) (EC 6.2.1.2, 6.2.1.3), no gene assigned.
- ATP + CoA + fa4 -> PPi + AMP + Anteiso-C15:0 CoA in the cytosol. fatty-acid--CoA ligase (anteiso-C15:0) (EC 6.2.1.2, 6.2.1.3), no gene assigned.
- ATP + CoA + fa3 -> PPi + AMP + Iso-C15:0 CoA in the cytosol. fatty-acid--CoA ligase (Iso-C15:0) (EC 6.2.1.2, 6.2.1.3), no gene assigned.
- ATP + CoA + fa6 -> PPi + AMP + Iso-C16:0 CoA in the cytosol. fatty-acid--CoA ligase (Iso-C16:0) (EC 6.2.1.2, 6.2.1.3), no gene assigned.
- ATP + CoA + fa11 -> PPi + AMP + Iso-C17:0 CoA in the cytosol. fatty-acid--CoA ligase (Iso-C17:0) (EC 6.2.1.2, 6.2.1.3), no gene assigned.
- ATP + CoA + Oleate -> PPi + H+ + AMP + cis-octadec-9-enoyl-coa in the cytosol. acyl coa transferase (c18:1(c9)) (EC 6.2.1.2, 6.2.1.3), no gene assigned.
- 12 H+ + 8 NADPH + 4 Malonyl-acyl-carrierprotein- + Iso-C6:0 ACP -> 4 H2O + 4 CO2 + 8 NADP + 4 ACP + Iso-C14:0 ACP in the cytosol. b-ketoacyl synthetase (Iso-C14:0) (EC 2.3.1.179, 2.3.1.41), encoded by NC_010655_1_1329.
- 12 H+ + 8 NADPH + 4 Malonyl-acyl-carrierprotein- + Iso-C7:0 ACP -> 4 H2O + 4 CO2 + 8 NADP + 4 ACP + iso-C15:0 ACP in the cytosol. b-ketoacyl synthetase (Iso-C15:0) (EC 2.3.1.179, 2.3.1.41), encoded by NC_010655_1_1329.
- 15 H+ + 10 NADPH + 5 Malonyl-acyl-carrierprotein- + Fatty Acid (n-C5:0 ACP) -> 5 H2O + 5 CO2 + 10 NADP + 5 ACP + pentadecanoyl-ACP (n-C15:0ACP) in the cytosol. b-ketoacyl synthetase (C15:0) (EC 2.3.1.179, 2.3.1.41), encoded by NC_010655_1_1329.
- 15 H+ + 10 NADPH + 5 Malonyl-acyl-carrierprotein- + Iso-C6:0 ACP -> 5 H2O + 5 CO2 + 10 NADP + 5 ACP + Iso-C16:0 ACP in the cytosol. b-ketoacyl synthetase (Iso-C16:0) (EC 2.3.1.179, 2.3.1.41), encoded by NC_010655_1_1329.
- 18 H+ + 12 NADPH + 6 Malonyl-acyl-carrierprotein- + Fatty Acid (n-C5:0 ACP) -> 6 H2O + 6 CO2 + 12 NADP + 6 ACP + heptadecanoyl-ACP (n-C17:0ACP) in the cytosol. b-ketoacyl synthetase (C17:0) (EC 2.3.1.179, 2.3.1.41), encoded by NC_010655_1_1329.